AGORA2 Escherichia coli O104 H4 str C227 11: Nucleotide interconversion
Organism: Escherichia coli O104 H4 str C227 11
85 reactions and 75 genes.

reaction | equation | compartment | EC | gene rule | PMID
23PDE2: 2,3-Cyclic UMP 3-nucleotidohydrolase | 2,3-cyclic UMP(1-) + Water -> 3-UMP(2-) + proton | cytosol | 3.1.4.16 | C22711_RS08625 or WP_000589423.1 | -
23PDE4: 2,3-Cyclic CMP 3-nucleotidohydrolase | 2,3-Cyclic CMP + Water -> 3-cmp + proton | cytosol | 3.1.4.16 | C22711_RS08625 or WP_000589423.1 | -
23PDE7: 2,3-Cyclic AMP 3-nucleotidohydrolase | 2,3-Cyclic AMP + Water -> 3-AMP(2-) + proton | cytosol | 3.1.4.16 | WP_000589423.1 or C22711_RS08625 | -
23PDE9: 2,3-Cyclic GMP 3-nucleotidohydrolase | 2,3-Cyclic GMP + Water -> 3-GMP + proton | cytosol | 3.1.4.16 | WP_000589423.1 or C22711_RS08625 | -
ADK1: Adenylate Kinase | AMP + ATP <-> 2 ADP | cytosol | 2.7.4.3 | 1048254.3.4133_17.peg | -
ADK3: Adentylate Kinase (GTP) | AMP + GTP <-> ADP + GDP | cytosol | 2.7.4.10, 2.7.4.4 | 1048254.3.4133_17.peg | -
ADNCYC: Adenylate Cyclase | ATP -> 3,5-cyclic AMP(1-) + Diphosphate | cytosol | 4.6.1.1 | (C22711_RS27435 or WP_000281680.1 or C22711_RS15155) or (C22711_RS15155 or WP_000281680.1 or C22711_RS27435) | -
PDE1: 3, 5-Cyclic-Nucleotide Phosphodiesterase | 3,5-cyclic AMP(1-) + Water -> AMP + proton | cytosol | 3.1.4.17, 3.1.4.53 | C22711_RS15045 | -
ADPRDP: ADPribose Diphosphatase | ADPribose + Water -> AMP + 2 proton + alpha-D-Ribose 5-phosphate | cytosol | 3.6.1.13 | WP_000917117.1 or C22711_RS15055 | -
AMPN: AMP nucleosidase | AMP + Water -> Adenine + alpha-D-Ribose 5-phosphate | cytosol | 3.2.2.4 | C22711_RS21890 or WP_001060231.1 | -
ADD: adenine deaminase | Adenine + Water + proton -> Hypoxanthine + Ammonium | cytosol | 3.5.4.2 | WP_001065695.1 or C22711_RS17520 | -
HXAND: hypoxanthine dehydrogenase | Water + Hypoxanthine + Nicotinamide adenine dinucleotide -> proton + Nicotinamide adenine dinucleotide - reduced + Xanthine | cytosol | 1.17.1.4 | C22711_RS26440 or C22711_RS23135 or C22711_RS23140 or C22711_RS23145 | -
PUNP7: Purine-Nucleoside Phosphorylase (Xanthosine) | hydrogenphosphate + xanthosine <-> alpha-D-Ribose 1-phosphate + Xanthine | cytosol | 2.4.2.-, 2.4.2.1 | C22711_RS07570 or C22711_RS00980 or (WP_000084573.1 or WP_000224877.1) | -
PUNP1: Purine-Nucleoside Phosphorylase (Adenosine) | Adenosine + hydrogenphosphate <-> Adenine + alpha-D-Ribose 1-phosphate | cytosol | 2.4.2.1 | C22711_RS07570 or C22711_RS00980 or (WP_000224877.1 or WP_000084573.1) | -
AP4AH: Ap4A hydrolase | P(1),P(4)-bis(5-adenosyl) tetraphosphate(4-) + Water -> 2 ADP + 2 proton | cytosol | 3.6.1.41 | C22711_RS07230 | -
BPNT: 3, 5-Bisphosphate Nucleotidase | Water + adenosine 3,5-bismonophosphate(4-) -> AMP + hydrogenphosphate | cytosol | 3.1.3.7, 3.1.3.97 | C22711_RS08620 | -
CNNH: 3,5-Cyclic-nucleotide 5-nucleotidohydrolase | 3,5-Cyclic nucleotide + Water <-> Nucleoside 5-phosphate | cytosol | - | C22711_RS15045 | -
CYTDK1: ATPcytidine 5-Phosphotransferase | ATP + Cytidine -> ADP + CMP + proton | cytosol | 2.7.1.213, 2.7.1.48 | C22711_RS02875 or WP_001295424.1 or (WP_000808376.1 or C22711_RS20635) | -
CYTDK2: cytidine kinase (GTP) | Cytidine + GTP -> CMP + GDP + proton | cytosol | 2.7.1.213, 2.7.1.48 | C22711_RS02875 or WP_001295424.1 or (WP_000808376.1 or C22711_RS20635) | -
CYTK1: Cytidylate Kinase (CMP) | ATP + CMP <-> ADP + CDP | cytosol | 2.7.4.14, 2.7.4.25 | WP_000125016.1 or C22711_RS06020 | -
ADK5: adenylate kinase (CTP) | AMP + CTP <-> ADP + CDP | cytosol | - | 1048254.3.4133_17.peg | -
NDPK3: Nucleoside-Diphosphate Kinase (ATP:CDP) | ATP + CDP <-> ADP + CTP | cytosol | 2.7.4.6 | C22711_RS00405 or WP_000963837.1 | -
DCTPD2: dCTP deaminase | CTP + Water + proton -> Ammonium + UTP | cytosol | 3.5.4.13 | C22711_RS02880 or WP_001234767.1 | -
CTPS1: CTP Synthase (NH3) | ATP + Ammonium + UTP -> ADP + CTP + 2 proton + hydrogenphosphate | cytosol | 6.3.4.2 | C22711_RS20515 or (C22711_RS15805 or WP_000207685.1) | -
RNTR3: ribonucleoside-triphosphate reductase (CTP) | CTP + Reduced thioredoxin -> dCTP + Water + Oxidized thioredoxin | cytosol | 1.17.4.2 | C22711_RS08510 | -
ADK8: adenylate kinase (dCTP) | AMP + dCTP <-> ADP + dCDP | cytosol | - | 1048254.3.4133_17.peg | -
CYTK2: Cytidylate Kinase (dCMP) | ATP + dCMP <-> ADP + dCDP | cytosol | 2.7.4.13, 2.7.4.14, 2.7.4.25 | C22711_RS06020 or WP_000125016.1 | -
NDPK7: Nucleoside-Diphosphate Kinase (ATP:dCDP) | ATP + dCDP <-> ADP + dCTP | cytosol | 2.7.4.6 | C22711_RS00405 or WP_000963837.1 | -
DCTPD: dCTP deaminase | dCTP + Water + proton -> dUTP + Ammonium | cytosol | 3.5.4.13 | WP_001234767.1 or C22711_RS02880 | -
ADK11: adenylate kinase (dUTP) | AMP + dUTP <-> ADP + dUDP | cytosol | - | 1048254.3.4133_17.peg | -
NDPK6: Nucleoside-Diphosphate Kinase (ATP:dUDP) | ATP + dUDP <-> ADP + dUTP | cytosol | 2.7.4.6 | C22711_RS00405 or WP_000963837.1 | -
URIDK3: ATP:dUMP Phosphotransferase | ATP + dUMP <-> ADP + dUDP | cytosol | 3.2.1.18 | C22711_RS17050 or WP_001295237.1 or C22711_RS24245 | -
CYTDK4: UTPcytidine 5-phosphotransferase | Cytidine + UTP -> CMP + proton + UDP | cytosol | 2.7.1.48 | C22711_RS02875 or WP_001295424.1 or (C22711_RS20635 or WP_000808376.1) | -
NDPK2: Nucleoside-Diphosphate Kinase (ATP:UDP) | ATP + UDP <-> ADP + UTP | cytosol | 2.7.4.6 | 1048254.3.1464_16.peg | -
RNTR4: ribonucleoside-triphosphate reductase (UTP) | Reduced thioredoxin + UTP -> dUTP + Water + Oxidized thioredoxin | cytosol | 1.17.4.2 | C22711_RS08510 | -
UTPATPT: Uridine triphosphate:AMP phosphotransferase | AMP + UTP <-> ADP + UDP | cytosol | 2.7.4.10 | 1048254.3.4133_17.peg | -
RNDR3: Ribonucleoside-Diphosphate Reductase (CDP) | CDP + Reduced thioredoxin -> dCDP + Water + Oxidized thioredoxin | cytosol | 1.17.4.1 | C22711_RS01990 or (C22711_RS19930 and C22711_RS19935 and C22711_RS19925) or C22711_RS01995 | -
DGK1: Deoxyguanylate Kinase (dGMP:ATP) | ATP + dGMP <-> ADP + dGDP | cytosol | 2.7.4.12, 2.7.4.13, 2.7.4.8 | (C22711_RS24245 or WP_001295237.1 or C22711_RS17050) or (C22711_RS24245 or WP_001295237.1 or C22711_RS17050) | -
ADK9: adenylate kinase (dGTP) | AMP + dGTP <-> ADP + dGDP | cytosol | - | 1048254.3.4133_17.peg | -
NDPK5: Nucleoside-Diphosphate Kinase (ATP:dGDP) | ATP + dGDP <-> ADP + dGTP | cytosol | 2.7.4.6 | C22711_RS00405 or WP_000963837.1 | -
NTPTP1: Nucleoside triphosphate tripolyhydrolase | dGTP + Water -> Deoxyguanosine + triphosphate(5-) | cytosol | 3.1.5.1 | WP_000057094.1 | -
ADK2: adenylate kinase (Inorganic triphosphate) | AMP + triphosphate(5-) <-> ADP + Diphosphate | cytosol | 2.7.4.3 | C22711_RS03425 or WP_001220233.1 | -
DURIK1: Deoxyuridine Kinase (ATP:Deoxyuridine) | ATP + Deoxyuridine -> ADP + dUMP + proton | cytosol | 2.7.1.145, 2.7.1.21 | (C22711_RS09580 or WP_000068079.1) or WP_001173673.1 | -
TMDS: Thymidylate Synthase | dUMP + 5,10-Methylenetetrahydrofolate -> 7,8-Dihydrofolate + dTMP | cytosol | 2.1.1.45 | 1048254.3.1769_20.peg | -
DTMPK: DTMP Kinase | ATP + dTMP -> ADP + dTDP | cytosol | 2.7.4.12, 2.7.4.13, 2.7.4.9 | WP_001190780.1 or C22711_RS10265 or WP_001257000.1 | -
ADK10: adenylate kinase (dTTP) | AMP + dTTP <-> ADP + dTDP | cytosol | - | 1048254.3.4133_17.peg | -
NDPK4: Nucleoside-Diphosphate Kinase (ATP:dTDP) | ATP + dTDP <-> ADP + dTTP | cytosol | 2.7.4.6 | C22711_RS00405 or WP_000963837.1 | -
DURIPP: Deoxyuridine Phosphorylase | Deoxyuridine + hydrogenphosphate <-> 2-Deoxy-D-ribose 1-phosphate + uracil | cytosol | 2.4.2.1, 2.4.2.2, 2.4.2.3, 2.4.2.4 | C22711_RS07570 or (WP_000224877.1 or WP_000084573.1) | -
GTPDPDP: guanosine-5-triphosphate,3-diphosphate diphosphatase | Guanosine 3-diphosphate 5-triphosphate + Water -> proton + hydrogenphosphate + Guanosine 3,5-bis(diphosphate) | cytosol | 3.6.1.40 | C22711_RS27585 or WP_001384924.1 | -
PPGPPDP: guanosine-3,5-bis(diphosphate) 3-diphosphatase | Water + Guanosine 3,5-bis(diphosphate) -> GDP + Diphosphate | cytosol | 3.1.7.2 | C22711_RS20535 or C22711_RS17060 | -
INSH: Inosine hydrolase | Water + Inosine -> Hypoxanthine + D-ribose | cytosol | 3.2.2.8 | C22711_RS02365 or C22711_RS07335 | -
NDPK1: Nucleoside-Diphosphate Kinase (ATP:GDP) | ATP + GDP <-> ADP + GTP | cytosol | 2.7.4.6 | C22711_RS00405 or WP_000963837.1 | -
NDPK10: Nucleoside-Diphosphate Kinase (ATP:DIDP) | ATP + dIDP <-> ADP + dITP(4-) | cytosol | 2.7.4.6 | WP_000963837.1 | -
NPPH: ATP:nucleoside-phosphate phosphotransferase | ATP + Nucleoside phosphate <-> ADP + Nucleoside diphosphate | cytosol | - | WP_001295237.1 or C22711_RS17050 or C22711_RS24245 | -
NTD6: 5-Nucleotidase (dAMP) | dAMP(2-) + Water -> 2-deoxyadenosine + hydrogenphosphate | cytosol | 3.1.3.5, 3.1.3.89 | C22711_RS03465 | -
NTD7: 5-Nucleotidase (AMP) | AMP + Water -> Adenosine + hydrogenphosphate | cytosol | 3.1.3.5 | C22711_RS03465 | -
ADNK1: Adenosine Kinase | Adenosine + ATP -> ADP + AMP + proton | cytosol | 2.7.1.20, 2.7.1.74 | WP_001269527.1 or C22711_RS06960 | -
NTD8: 5-Nucleotidase (dGMP) | dGMP + Water -> Deoxyguanosine + hydrogenphosphate | cytosol | 3.1.3.5, 3.1.3.89 | C22711_RS03465 | -
PDE4: 3, 5-Cyclic-Nucleotide Phosphodiesterase | 3,5-cyclic GMP(1-) + Water -> GMP + proton | cytosol | 3.1.4.17, 3.1.4.35 | C22711_RS15045 | -
GK1: Guanylate Kinase (GMP:ATP) | ATP + GMP <-> ADP + GDP | cytosol | 2.7.4.8 | (C22711_RS24245 or C22711_RS17050 or WP_001295237.1) or (C22711_RS24245 or C22711_RS17050 or WP_001295237.1) | -
GK2: guanylate kinase (GMPdATP) | dATP + GMP <-> dADP + GDP | cytosol | 2.7.4.8 | C22711_RS24245 or WP_001295237.1 or C22711_RS17050 | -
ADK7: adenylate kinase (dATP) | AMP + dATP <-> ADP + dADP | cytosol | - | 1048254.3.4133_17.peg | -
NDPK8: Nucleoside-Diphosphate Kinase (ATP:dADP) | ATP + dADP <-> ADP + dATP | cytosol | 2.7.4.6 | C22711_RS00405 or WP_000963837.1 | -
r0345: ATP:AMP Phosphotransferase Ec:2.7.4.11 | ATP + dAMP(2-) <-> ADP + dADP | cytosol | 2.7.4.11 | C22711_RS03425 or WP_001220233.1 | -
GMPR: GMP Reductase | GMP + 2 proton + Nicotinamide adenine dinucleotide phosphate - reduced -> IMP + Nicotinamide adenine dinucleotide phosphate + Ammonium | cytosol | 1.7.1.7 | 1048254.3.3728.peg | -
ADSS: Adenylosuccinate Synthase | L-aspartate + GTP + IMP -> N6-(1,2-Dicarboxyethyl)-AMP + GDP + 2 proton + hydrogenphosphate | cytosol | 6.3.4.4 | 1048254.3.3364.peg | -
IMPD: IMP Dehydrogenase | Water + IMP + Nicotinamide adenine dinucleotide -> proton + Nicotinamide adenine dinucleotide - reduced + Xanthosine 5-phosphate | cytosol | 1.1.1.205 | 1048254.3.1452_19.peg | -
GMPS2: GMP Synthase | ATP + L-glutamine + Water + Xanthosine 5-phosphate -> AMP + L-glutamate + GMP + 2 proton + Diphosphate | cytosol | 6.3.5.2 | 1048254.3.1453_17.peg | -
NTD9: 5-Nucleotidase (GMP) | GMP + Water -> Guanosine + hydrogenphosphate | cytosol | 3.1.3.5 | C22711_RS03465 | -
GNNUC: Guanosine ribohydrolase | Guanosine + Water -> Guanine + D-ribose | cytosol | 3.2.2.1 | C22711_RS07335 or C22711_RS02365 | -
GSNK: guanosine kinase | ATP + Guanosine -> ADP + GMP + proton | cytosol | 2.7.1.73 | C22711_RS03445 or C22711_RS03440 | -
r1384: Guanosine Aminohydrolase | Guanosine + Water + proton <-> Ammonium + xanthosine | cytosol | 3.5.4.15 | C22711_RS03070 | -
XTSNH: Xanthosine hydrolase | Water + xanthosine -> D-ribose + Xanthine | cytosol | 3.2.2.8 | C22711_RS07335 or C22711_RS02365 | -
NTD10: 5-Nucleotidase (XMP) | Water + Xanthosine 5-phosphate -> hydrogenphosphate + xanthosine | cytosol | 3.1.3.5 | C22711_RS03465 | -
RNDR1: Ribonucleoside-Diphosphate Reductase (ADP) | ADP + Reduced thioredoxin -> dADP + Water + Oxidized thioredoxin | cytosol | 1.17.4.1 | C22711_RS01990 or (C22711_RS19930 and C22711_RS19925 and C22711_RS19935) or C22711_RS01995 | -
RNDR2: Ribonucleoside-Diphosphate Reductase (GDP) | GDP + Reduced thioredoxin -> dGDP + Water + Oxidized thioredoxin | cytosol | 1.17.4.1 | C22711_RS01990 or (C22711_RS19930 and C22711_RS19935 and C22711_RS19925) or C22711_RS01995 | -
RNDR4: Ribonucleoside-Diphosphate Reductase (UDP) | Reduced thioredoxin + UDP -> dUDP + Water + Oxidized thioredoxin | cytosol | 1.17.4.1 | C22711_RS01990 or (C22711_RS19925 and C22711_RS19935 and C22711_RS19930) or C22711_RS01995 | -
RNTR1: ribonucleoside-triphosphate reductase (ATP) | ATP + Reduced thioredoxin -> dATP + Water + Oxidized thioredoxin | cytosol | 1.17.4.2 | C22711_RS08510 | -
RNTR2: ribonucleoside-triphosphate reductase (GTP) | GTP + Reduced thioredoxin -> dGTP + Water + Oxidized thioredoxin | cytosol | 1.17.4.2 | C22711_RS08510 | -
SADT: Sulfate Adenylyltransferase | ATP + proton + sulfate -> 5-adenylyl sulfate(2-) + Diphosphate | cytosol | 2.7.7.4 | 1048254.3.1683_9.peg or 1048254.3.1684_10.peg | -
ADSK: Adenylyl-Sulfate Kinase | 5-adenylyl sulfate(2-) + ATP -> ADP + proton + Phosphoadenosine phosphosulfate | cytosol | 2.7.1.25 | 1048254.3.1682.peg | -
TMDK1: Thymidine Kinase (ATP:Thymidine) | ATP + Thymidine -> ADP + dTMP + proton | cytosol | 2.7.1.145, 2.7.1.21 | (WP_000068079.1 or C22711_RS09580) or WP_001173673.1 | -
UMPK: UMP Kinase | ATP + UMP <-> ADP + UDP | cytosol | 2.7.4.14, 2.7.4.22, 2.7.4.4 | (WP_001220233.1 or C22711_RS03425) or (C22711_RS24245 or C22711_RS17050 or WP_001295237.1) | -
CYTDK3: ITPcytidine 5-phosphotransferase | Cytidine + ITP(3-) -> CMP + proton + IDP(3-) | cytosol | 2.7.4.14 | (WP_000125016.1 or C22711_RS06020) or (WP_000808376.1 or C22711_RS20635) | -
NDPK9: Nucleoside-Diphosphate Kinase (ATP:IDP) | ATP + IDP(3-) <-> ADP + ITP(3-) | cytosol | 2.7.4.6 | C22711_RS00405 or WP_000963837.1 | -